methylglyoxal degradation V in an organism or community that the file does not name
Subsystem of miBC2022_Adlercreutzia_murintestinalis_DSM112345-draft (thh32/MiMiC2), a genome-scale metabolic model of an organism or community that the file does not name. It holds 3 reactions and 1 gene.

1. lactaldehyde:NADP+ oxidoreductase, EC 1.1.1.283
   NADP + Lactaldehyde <=> H+ + NADPH + 2-Oxopropanal  (cytosol)
   Genes: NODE_10_length_88145_cov_15.528648_11185_12018

2. (S)-Lactaldehyde:NADP+ oxidoreductase, EC 1.1.1.283
   H+ + NADPH + 2-Oxopropanal => NADP + L-Lactaldehyde  (cytosol)
   Genes: NODE_10_length_88145_cov_15.528648_11185_12018

3. lactaldehyde:NADP+ oxidoreductase, EC 1.1.1.283
   NADP + D-Lactaldehyde <=> H+ + NADPH + 2-Oxopropanal  (cytosol)
   Genes: NODE_10_length_88145_cov_15.528648_11185_12018